One subsystem of E_coli_K12_iJO1366 (ankueken/SCC), a genome-scale metabolic model of an organism or community that the file does not name: 1013 reactions and 278 genes (part 4 of 6).

511. L-arabinose transport via proton symport (periplasm)_k2
   L-Arabinose [cytosol] + H+ [cytosol] + Enzyme_GPR_1136 => Enzyme_GPR_1136_complex
   Genes: b2841

512. L-arabinose transport via proton symport (periplasm)_k2
   Enzyme_GPR_1136_complex => L-Arabinose [cytosol] + H+ [cytosol] + Enzyme_GPR_1136
   Genes: b2841

513. L-arabinose transport via proton antiport (periplasm)_k1
   L-Arabinose [cytosol] + H+ [periplasm] + Enzyme_GPR_995 => Enzyme_GPR_995_complex
   Genes: b1528

514. L-arabinose transport via proton antiport (periplasm)_k1
   Enzyme_GPR_995_complex => L-Arabinose [cytosol] + H+ [periplasm] + Enzyme_GPR_995
   Genes: b1528

515. melibiose transport in via antiport (periplasm)_k1
   Melibiose [cytosol] + H+ [periplasm] + Enzyme_GPR_995 => Enzyme_GPR_995_complex
   Genes: b1528

516. L-arabinose transport via proton antiport (periplasm)_k2
   Enzyme_GPR_995_complex => H+ [cytosol] + L-Arabinose [periplasm] + Enzyme_GPR_995
   Genes: b1528

517. melibiose transport in via antiport (periplasm)_k1
   Enzyme_GPR_995_complex => Melibiose [cytosol] + H+ [periplasm] + Enzyme_GPR_995
   Genes: b1528

518. melibiose transport in via antiport (periplasm)_k2
   Enzyme_GPR_995_complex => H+ [cytosol] + Melibiose [periplasm] + Enzyme_GPR_995
   Genes: b1528

519. melibiose transport in via symport (periplasm)_k1
   H+ [periplasm] + Melibiose [periplasm] + Enzyme_GPR_1330 => Enzyme_GPR_1330_complex
   Genes: b4120

520. melibiose transport in via symport (periplasm)_k1
   Enzyme_GPR_1330_complex => H+ [periplasm] + Melibiose [periplasm] + Enzyme_GPR_1330
   Genes: b4120

521. melibiose transport in via symport (periplasm)_k2
   Enzyme_GPR_1330_complex => H+ [cytosol] + Melibiose [cytosol] + Enzyme_GPR_1330
   Genes: b4120

522. L-arabinose transport via ABC system (periplasm)_k2, EC 3.6.3.17
   Enzyme_GPR_181_complex => ADP [cytosol] + L-Arabinose [cytosol] + H+ [cytosol] + Phosphate [cytosol] + Enzyme_GPR_181
   Genes: b1901 and b1900 and b4460

523. Arginine/agmatine antiport (periplasm)_k1
   Agmatine [cytosol] + L-Arginine [periplasm] + Enzyme_GPR_1327 => Enzyme_GPR_1327_complex
   Genes: b4115

524. Arginine/agmatine antiport (periplasm)_k1
   Enzyme_GPR_1327_complex => Agmatine [cytosol] + L-Arginine [periplasm] + Enzyme_GPR_1327
   Genes: b4115

525. Arginine/agmatine antiport (periplasm)_k2
   L-Arginine [cytosol] + Agmatine [periplasm] + Enzyme_GPR_1327 => Enzyme_GPR_1327_complex
   Genes: b4115

526. Arginine/agmatine antiport (periplasm)_k2
   Enzyme_GPR_1327_complex => L-Arginine [cytosol] + Agmatine [periplasm] + Enzyme_GPR_1327
   Genes: b4115

527. arginine/ornithine antiporter (periplasm)_k2
   L-Arginine [cytosol] + Ornithine [periplasm] + Enzyme_GPR_997 => Enzyme_GPR_997_complex
   Genes: b1605

528. arginine/ornithine antiporter (periplasm)_k1
   Enzyme_GPR_997_complex => Ornithine [cytosol] + L-Arginine [periplasm] + Enzyme_GPR_997
   Genes: b1605

529. arginine/ornithine antiporter (periplasm)_k1
   Ornithine [cytosol] + L-Arginine [periplasm] + Enzyme_GPR_997 => Enzyme_GPR_997_complex
   Genes: b1605

530. arginine/ornithine antiporter (periplasm)_k2
   Enzyme_GPR_997_complex => L-Arginine [cytosol] + Ornithine [periplasm] + Enzyme_GPR_997
   Genes: b1605

531. L-arginine transport out via proton antiport (cytoplasm to periplasm)_k1
   L-Arginine [cytosol] + H+ [periplasm] + Enzyme_GPR_1147 => Enzyme_GPR_1147_complex
   Genes: b2923

532. L-arginine transport out via proton antiport (cytoplasm to periplasm)_k1
   Enzyme_GPR_1147_complex => L-Arginine [cytosol] + H+ [periplasm] + Enzyme_GPR_1147
   Genes: b2923

533. L-lysine transport out via proton antiport (cytoplasm to periplasm)_k1
   L-Lysine [cytosol] + H+ [periplasm] + Enzyme_GPR_1147 => Enzyme_GPR_1147_complex
   Genes: b2923

534. L-arginine transport out via proton antiport (cytoplasm to periplasm)_k2
   Enzyme_GPR_1147_complex => H+ [cytosol] + L-Arginine [periplasm] + Enzyme_GPR_1147
   Genes: b2923

535. L-arginine transport via ABC system (periplasm)_k1, EC 3.6.3.21
   ATP [cytosol] + H2O [cytosol] + L-Arginine [periplasm] + Enzyme_GPR_35 => Enzyme_GPR_35_complex
   Genes: (b2310 and b2307 and b2306 and b2308) or (b0863 and b0860 and b0861 and b0864 and b0862)

536. L-arginine transport via ABC system (periplasm)_k1, EC 3.6.3.21
   Enzyme_GPR_35_complex => ATP [cytosol] + H2O [cytosol] + L-Arginine [periplasm] + Enzyme_GPR_35
   Genes: (b2310 and b2307 and b2306 and b2308) or (b0863 and b0860 and b0861 and b0864 and b0862)

537. L-arginine transport via ABC system (periplasm)_k2, EC 3.6.3.21
   Enzyme_GPR_35_complex => ADP [cytosol] + L-Arginine [cytosol] + H+ [cytosol] + Phosphate [cytosol] + Enzyme_GPR_35
   Genes: (b2310 and b2307 and b2306 and b2308) or (b0863 and b0860 and b0861 and b0864 and b0862)

538. L-lysine transport out via proton antiport (cytoplasm to periplasm)_k1
   Enzyme_GPR_1147_complex => L-Lysine [cytosol] + H+ [periplasm] + Enzyme_GPR_1147
   Genes: b2923

539. L-lysine transport out via proton antiport (cytoplasm to periplasm)_k2
   Enzyme_GPR_1147_complex => H+ [cytosol] + L-Lysine [periplasm] + Enzyme_GPR_1147
   Genes: b2923

540. Lysine/Cadaverine antiporter (periplasm)_k1
   1,5-Diaminopentane [cytosol] + H+ [periplasm] + L-Lysine [periplasm] + Enzyme_GPR_1334 => Enzyme_GPR_1334_complex
   Genes: b4132

541. Lysine/Cadaverine antiporter (periplasm)_k1
   Enzyme_GPR_1334_complex => 1,5-Diaminopentane [cytosol] + H+ [periplasm] + L-Lysine [periplasm] + Enzyme_GPR_1334
   Genes: b4132

542. L-lysine transport via ABC system (periplasm)_k1, EC 3.6.3.21
   ATP [cytosol] + H2O [cytosol] + L-Lysine [periplasm] + Enzyme_GPR_207 => Enzyme_GPR_207_complex
   Genes: b2310 and b2307 and b2306 and b2308

543. L-lysine transport via ABC system (periplasm)_k1, EC 3.6.3.21
   Enzyme_GPR_207_complex => ATP [cytosol] + H2O [cytosol] + L-Lysine [periplasm] + Enzyme_GPR_207
   Genes: b2310 and b2307 and b2306 and b2308

544. ornithine transport via ABC system (periplasm)_k1, EC 3.6.3.21
   ATP [cytosol] + H2O [cytosol] + Ornithine [periplasm] + Enzyme_GPR_207 => Enzyme_GPR_207_complex
   Genes: b2310 and b2307 and b2306 and b2308

545. L-lysine transport via ABC system (periplasm)_k2, EC 3.6.3.21
   Enzyme_GPR_207_complex => ADP [cytosol] + H+ [cytosol] + L-Lysine [cytosol] + Phosphate [cytosol] + Enzyme_GPR_207
   Genes: b2310 and b2307 and b2306 and b2308

546. ornithine transport via ABC system (periplasm)_k1, EC 3.6.3.21
   Enzyme_GPR_207_complex => ATP [cytosol] + H2O [cytosol] + Ornithine [periplasm] + Enzyme_GPR_207
   Genes: b2310 and b2307 and b2306 and b2308

547. putrescine/ornithine antiporter (periplasm)_k2
   Putrescine [cytosol] + Ornithine [periplasm] + Enzyme_GPR_896 => Enzyme_GPR_896_complex
   Genes: b0692

548. putrescine/ornithine antiporter (periplasm)_k1
   Enzyme_GPR_896_complex => Ornithine [cytosol] + Putrescine [periplasm] + Enzyme_GPR_896
   Genes: b0692

549. putrescine/ornithine antiporter (periplasm)_k1
   Ornithine [cytosol] + Putrescine [periplasm] + Enzyme_GPR_896 => Enzyme_GPR_896_complex
   Genes: b0692

550. putrescine/ornithine antiporter (periplasm)_k2
   Enzyme_GPR_896_complex => Putrescine [cytosol] + Ornithine [periplasm] + Enzyme_GPR_896
   Genes: b0692

551. putrescine transport via ABC system (periplasm)_k1, EC 3.6.3.31
   ATP [cytosol] + H2O [cytosol] + Putrescine [periplasm] + Enzyme_GPR_17 => Enzyme_GPR_17_complex
   Genes: (b0854 and b0855 and b0856 and b0857) or (b1126 and b1125 and b1124 and b1123) or (b1440 and b1441 and b1442 and b1443)

552. putrescine transport via ABC system (periplasm)_k1, EC 3.6.3.31
   Enzyme_GPR_17_complex => ATP [cytosol] + H2O [cytosol] + Putrescine [periplasm] + Enzyme_GPR_17
   Genes: (b0854 and b0855 and b0856 and b0857) or (b1126 and b1125 and b1124 and b1123) or (b1440 and b1441 and b1442 and b1443)

553. putrescine transport in via proton symport_k1
   H+ [periplasm] + Putrescine [periplasm] + Enzyme_GPR_147 => Enzyme_GPR_147_complex
   Genes: b1296 or b0692

554. putrescine transport in via proton symport_k1
   Enzyme_GPR_147_complex => H+ [periplasm] + Putrescine [periplasm] + Enzyme_GPR_147
   Genes: b1296 or b0692

555. putrescine transport in via proton symport_k2
   Enzyme_GPR_147_complex => H+ [cytosol] + Putrescine [cytosol] + Enzyme_GPR_147
   Genes: b1296 or b0692

556. putrescine transport via ABC system (periplasm)_k2, EC 3.6.3.31
   Enzyme_GPR_17_complex => ADP [cytosol] + H+ [cytosol] + Phosphate [cytosol] + Putrescine [cytosol] + Enzyme_GPR_17
   Genes: (b0854 and b0855 and b0856 and b0857) or (b1126 and b1125 and b1124 and b1123) or (b1440 and b1441 and b1442 and b1443)

557. ornithine transport via ABC system (periplasm)_k2, EC 3.6.3.21
   Enzyme_GPR_207_complex => ADP [cytosol] + H+ [cytosol] + Ornithine [cytosol] + Phosphate [cytosol] + Enzyme_GPR_207
   Genes: b2310 and b2307 and b2306 and b2308

558. L-lysine transport in via proton symport (periplasm)_k1
   H+ [periplasm] + L-Lysine [periplasm] + Enzyme_GPR_1052 => Enzyme_GPR_1052_complex
   Genes: b2156

559. L-lysine transport in via proton symport (periplasm)_k1
   Enzyme_GPR_1052_complex => H+ [periplasm] + L-Lysine [periplasm] + Enzyme_GPR_1052
   Genes: b2156

560. L-lysine transport in via proton symport (periplasm)_k2
   Enzyme_GPR_1052_complex => H+ [cytosol] + L-Lysine [cytosol] + Enzyme_GPR_1052
   Genes: b2156

561. Lysine/Cadaverine antiporter (periplasm)_k2
   Enzyme_GPR_1334_complex => H+ [cytosol] + L-Lysine [cytosol] + 1,5-Diaminopentane [periplasm] + Enzyme_GPR_1334
   Genes: b4132

562. L-asparagine transport via ABC system (periplasm)_k1
   ATP [cytosol] + H2O [cytosol] + L-Asparagine [periplasm] + Enzyme_GPR_605 => Enzyme_GPR_605_complex
   Genes: Empty_grRule_332

563. L-asparagine transport via ABC system (periplasm)_k1
   Enzyme_GPR_605_complex => ATP [cytosol] + H2O [cytosol] + L-Asparagine [periplasm] + Enzyme_GPR_605
   Genes: Empty_grRule_332

564. L-asparagine reversible transport via proton symport (periplasm)_k1
   L-Asparagine [periplasm] + H+ [periplasm] + Enzyme_GPR_988 => Enzyme_GPR_988_complex
   Genes: b1453

565. L-asparagine reversible transport via proton symport (periplasm)_k1
   Enzyme_GPR_988_complex => L-Asparagine [periplasm] + H+ [periplasm] + Enzyme_GPR_988
   Genes: b1453

566. L-asparagine reversible transport via proton symport (periplasm)_k2
   L-Asparagine [cytosol] + H+ [cytosol] + Enzyme_GPR_988 => Enzyme_GPR_988_complex
   Genes: b1453

567. L-asparagine reversible transport via proton symport (periplasm)_k2
   Enzyme_GPR_988_complex => L-Asparagine [cytosol] + H+ [cytosol] + Enzyme_GPR_988
   Genes: b1453

568. L-asparagine transport via ABC system (periplasm)_k2
   Enzyme_GPR_605_complex => ADP [cytosol] + L-Asparagine [cytosol] + H+ [cytosol] + Phosphate [cytosol] + Enzyme_GPR_605
   Genes: Empty_grRule_332

569. Biotin transport via proton symport (periplasm)_k1
   Biotin [periplasm] + H+ [periplasm] + Enzyme_GPR_608 => Enzyme_GPR_608_complex
   Genes: Empty_grRule_335

570. Biotin transport via proton symport (periplasm)_k1
   Enzyme_GPR_608_complex => Biotin [periplasm] + H+ [periplasm] + Enzyme_GPR_608
   Genes: Empty_grRule_335

571. Biotin transport via proton symport (periplasm)_k2
   Enzyme_GPR_608_complex => Biotin [cytosol] + H+ [cytosol] + Enzyme_GPR_608
   Genes: Empty_grRule_335

572. butanesulfonate transport via ABC system (periplasm)_k1
   ATP [cytosol] + H2O [cytosol] + butanesulfonate [periplasm] + Enzyme_GPR_19 => Enzyme_GPR_19_complex
   Genes: (b0936 and b0933 and b0934) or (b0365 and b0366 and b0367)

573. butanesulfonate transport via ABC system (periplasm)_k1
   Enzyme_GPR_19_complex => ATP [cytosol] + H2O [cytosol] + butanesulfonate [periplasm] + Enzyme_GPR_19
   Genes: (b0936 and b0933 and b0934) or (b0365 and b0366 and b0367)

574. butanesulfonate transport via ABC system (periplasm)_k2
   Enzyme_GPR_19_complex => ADP [cytosol] + butanesulfonate [cytosol] + H+ [cytosol] + Phosphate [cytosol] + Enzyme_GPR_19
   Genes: (b0936 and b0933 and b0934) or (b0365 and b0366 and b0367)

575. L-Cysteinylglycine (Cys-Gly) transport via ABC system (periplasm)_k1
   ATP [cytosol] + H2O [cytosol] + Cys-Gly [periplasm] + Enzyme_GPR_283 => Enzyme_GPR_283_complex
   Genes: b3544 and b3543 and b3542 and b3541 and b3540

576. L-Cysteinylglycine (Cys-Gly) transport via ABC system (periplasm)_k1
   Enzyme_GPR_283_complex => ATP [cytosol] + H2O [cytosol] + Cys-Gly [periplasm] + Enzyme_GPR_283
   Genes: b3544 and b3543 and b3542 and b3541 and b3540

577. L-Prolinylglycine (Pro-Gly) transport via ABC system (periplasm)_k1
   ATP [cytosol] + H2O [cytosol] + L-Prolinylglycine [periplasm] + Enzyme_GPR_283 => Enzyme_GPR_283_complex
   Genes: b3544 and b3543 and b3542 and b3541 and b3540

578. L-Cysteinylglycine (Cys-Gly) transport via ABC system (periplasm)_k2
   Enzyme_GPR_283_complex => ADP [cytosol] + Cys-Gly [cytosol] + H+ [cytosol] + Phosphate [cytosol] + Enzyme_GPR_283
   Genes: b3544 and b3543 and b3542 and b3541 and b3540

579. L-Prolinylglycine (Pro-Gly) transport via ABC system (periplasm)_k1
   Enzyme_GPR_283_complex => ATP [cytosol] + H2O [cytosol] + L-Prolinylglycine [periplasm] + Enzyme_GPR_283
   Genes: b3544 and b3543 and b3542 and b3541 and b3540

580. L-Prolinylglycine (Pro-Gly) transport via ABC system (periplasm)_k2
   Enzyme_GPR_283_complex => ADP [cytosol] + H+ [cytosol] + Phosphate [cytosol] + L-Prolinylglycine [cytosol] + Enzyme_GPR_283
   Genes: b3544 and b3543 and b3542 and b3541 and b3540

581. D-carnitine transport via ABC system (periplasm)_k1
   ATP [cytosol] + H2O [cytosol] + D-Carnitine [periplasm] + Enzyme_GPR_234 => Enzyme_GPR_234_complex
   Genes: b2677 and b2678 and b2679

582. D-carnitine transport via ABC system (periplasm)_k1
   Enzyme_GPR_234_complex => ATP [cytosol] + H2O [cytosol] + D-Carnitine [periplasm] + Enzyme_GPR_234
   Genes: b2677 and b2678 and b2679

583. L-carnitine transport via ABC system (periplasm)_k1
   ATP [cytosol] + H2O [cytosol] + L-Carnitine [periplasm] + Enzyme_GPR_234 => Enzyme_GPR_234_complex
   Genes: b2677 and b2678 and b2679

584. D-carnitine transport via ABC system (periplasm)_k2
   Enzyme_GPR_234_complex => ADP [cytosol] + D-Carnitine [cytosol] + H+ [cytosol] + Phosphate [cytosol] + Enzyme_GPR_234
   Genes: b2677 and b2678 and b2679

585. crotonobetaine transport via ABC system (periplasm)_k1
   ATP [cytosol] + H2O [cytosol] + crotonobetaine [periplasm] + Enzyme_GPR_234 => Enzyme_GPR_234_complex
   Genes: b2677 and b2678 and b2679

586. L-carnitine transport via ABC system (periplasm)_k1
   Enzyme_GPR_234_complex => ATP [cytosol] + H2O [cytosol] + L-Carnitine [periplasm] + Enzyme_GPR_234
   Genes: b2677 and b2678 and b2679

587. L-proline transport via ABC system (periplasm)_k1
   ATP [cytosol] + H2O [cytosol] + L-Proline [periplasm] + Enzyme_GPR_234 => Enzyme_GPR_234_complex
   Genes: b2677 and b2678 and b2679

588. L-carnitine transport via ABC system (periplasm)_k2
   Enzyme_GPR_234_complex => ADP [cytosol] + L-Carnitine [cytosol] + H+ [cytosol] + Phosphate [cytosol] + Enzyme_GPR_234
   Genes: b2677 and b2678 and b2679

589. L-carnitine outward transport (H+ antiport)_k2
   L-Carnitine [cytosol] + H+ [cytosol] + Enzyme_GPR_1326 => Enzyme_GPR_1326_complex
   Genes: b4111

590. D-carnitine outward transport (H+ antiport)_k1
   Enzyme_GPR_1326_complex => D-Carnitine [periplasm] + H+ [periplasm] + Enzyme_GPR_1326
   Genes: b4111

591. D-carnitine outward transport (H+ antiport)_k1
   D-Carnitine [periplasm] + H+ [periplasm] + Enzyme_GPR_1326 => Enzyme_GPR_1326_complex
   Genes: b4111

592. D-carnitine outward transport (H+ antiport)_k2
   Enzyme_GPR_1326_complex => D-Carnitine [cytosol] + H+ [cytosol] + Enzyme_GPR_1326
   Genes: b4111

593. D-carnitine outward transport (H+ antiport)_k2
   D-Carnitine [cytosol] + H+ [cytosol] + Enzyme_GPR_1326 => Enzyme_GPR_1326_complex
   Genes: b4111

594. L-carnitine outward transport (H+ antiport)_k1
   Enzyme_GPR_1326_complex => L-Carnitine [periplasm] + H+ [periplasm] + Enzyme_GPR_1326
   Genes: b4111

595. L-carnitine outward transport (H+ antiport)_k1
   L-Carnitine [periplasm] + H+ [periplasm] + Enzyme_GPR_1326 => Enzyme_GPR_1326_complex
   Genes: b4111

596. L-carnitine outward transport (H+ antiport)_k2
   Enzyme_GPR_1326_complex => L-Carnitine [cytosol] + H+ [cytosol] + Enzyme_GPR_1326
   Genes: b4111

597. cronobetaine outward transport (H+ antiport)_k1
   crotonobetaine [periplasm] + H+ [periplasm] + Enzyme_GPR_1326 => Enzyme_GPR_1326_complex
   Genes: b4111

598. cronobetaine outward transport (H+ antiport)_k1
   Enzyme_GPR_1326_complex => crotonobetaine [periplasm] + H+ [periplasm] + Enzyme_GPR_1326
   Genes: b4111

599. cronobetaine outward transport (H+ antiport)_k2
   crotonobetaine [cytosol] + H+ [cytosol] + Enzyme_GPR_1326 => Enzyme_GPR_1326_complex
   Genes: b4111

600. cronobetaine outward transport (H+ antiport)_k2
   Enzyme_GPR_1326_complex => crotonobetaine [cytosol] + H+ [cytosol] + Enzyme_GPR_1326
   Genes: b4111

601. L-proline reversible transport via proton symport (periplasm)_k1
   H+ [periplasm] + L-Proline [periplasm] + Enzyme_GPR_1326 => Enzyme_GPR_1326_complex
   Genes: b4111

602. L-proline reversible transport via proton symport (periplasm)_k1
   Enzyme_GPR_1326_complex => H+ [periplasm] + L-Proline [periplasm] + Enzyme_GPR_1326
   Genes: b4111

603. L-proline reversible transport via proton symport (periplasm)_k2
   H+ [cytosol] + L-Proline [cytosol] + Enzyme_GPR_1326 => Enzyme_GPR_1326_complex
   Genes: b4111

604. L-proline reversible transport via proton symport (periplasm)_k2
   Enzyme_GPR_1326_complex => H+ [cytosol] + L-Proline [cytosol] + Enzyme_GPR_1326
   Genes: b4111

605. Na+/Proline-L symporter (periplasm)_k1
   Sodium [periplasm] + L-Proline [periplasm] + Enzyme_GPR_936 => Enzyme_GPR_936_complex
   Genes: b1015

606. Na+/Propionate symporter (periplasm)_k1
   Enzyme_GPR_936_complex => Sodium [periplasm] + Propionate (n-C3:0) [periplasm] + Enzyme_GPR_936
   Genes: b1015

607. Na+/Propionate symporter (periplasm)_k1
   Sodium [periplasm] + Propionate (n-C3:0) [periplasm] + Enzyme_GPR_936 => Enzyme_GPR_936_complex
   Genes: b1015

608. Na+/Propionate symporter (periplasm)_k2
   Enzyme_GPR_936_complex => Sodium [cytosol] + Propionate (n-C3:0) [cytosol] + Enzyme_GPR_936
   Genes: b1015

609. Na+/Proline-L symporter (periplasm)_k1
   Enzyme_GPR_936_complex => Sodium [periplasm] + L-Proline [periplasm] + Enzyme_GPR_936
   Genes: b1015

610. Na+/Proline-L symporter (periplasm)_k2
   Enzyme_GPR_936_complex => Sodium [cytosol] + L-Proline [cytosol] + Enzyme_GPR_936
   Genes: b1015

611. L-carnitine/D-carnitine antiporter (periplasm)_k1
   D-Carnitine [cytosol] + L-Carnitine [periplasm] + Enzyme_GPR_782 => Enzyme_GPR_782_complex
   Genes: b0040

612. L-carnitine/D-carnitine antiporter (periplasm)_k1
   Enzyme_GPR_782_complex => D-Carnitine [cytosol] + L-Carnitine [periplasm] + Enzyme_GPR_782
   Genes: b0040

613. L-carnitine/D-carnitine antiporter (periplasm)_k2
   Enzyme_GPR_782_complex => L-Carnitine [cytosol] + D-Carnitine [periplasm] + Enzyme_GPR_782
   Genes: b0040

614. crotonobetaine transport via ABC system (periplasm)_k1
   Enzyme_GPR_234_complex => ATP [cytosol] + H2O [cytosol] + crotonobetaine [periplasm] + Enzyme_GPR_234
   Genes: b2677 and b2678 and b2679

615. crotonobetaine transport via ABC system (periplasm)_k2
   Enzyme_GPR_234_complex => ADP [cytosol] + crotonobetaine [cytosol] + H+ [cytosol] + Phosphate [cytosol] + Enzyme_GPR_234
   Genes: b2677 and b2678 and b2679

616. L-proline transport via ABC system (periplasm)_k1
   Enzyme_GPR_234_complex => ATP [cytosol] + H2O [cytosol] + L-Proline [periplasm] + Enzyme_GPR_234
   Genes: b2677 and b2678 and b2679

617. L-proline transport via ABC system (periplasm)_k2
   Enzyme_GPR_234_complex => ADP [cytosol] + H+ [cytosol] + Phosphate [cytosol] + L-Proline [cytosol] + Enzyme_GPR_234
   Genes: b2677 and b2678 and b2679

618. cytosine transport in via proton symport (periplasm)_k1
   Cytosine [periplasm] + H+ [periplasm] + Enzyme_GPR_831 => Enzyme_GPR_831_complex
   Genes: b0336

619. cytosine transport in via proton symport (periplasm)_k1
   Enzyme_GPR_831_complex => Cytosine [periplasm] + H+ [periplasm] + Enzyme_GPR_831
   Genes: b0336

620. cytosine transport in via proton symport (periplasm)_k2
   Enzyme_GPR_831_complex => Cytosine [cytosol] + H+ [cytosol] + Enzyme_GPR_831
   Genes: b0336

621. Cyanate transport via proton symport (periplasm)_k1
   Cyanate [periplasm] + H+ [periplasm] + Enzyme_GPR_834 => Enzyme_GPR_834_complex
   Genes: b0341

622. Cyanate transport via proton symport (periplasm)_k1
   Enzyme_GPR_834_complex => Cyanate [periplasm] + H+ [periplasm] + Enzyme_GPR_834
   Genes: b0341

623. Cyanate transport via proton symport (periplasm)_k2
   Enzyme_GPR_834_complex => Cyanate [cytosol] + H+ [cytosol] + Enzyme_GPR_834
   Genes: b0341

624. D-cysteine uptake via ABC system (periplasm)_k1
   ATP [cytosol] + H2O [cytosol] + D-Cysteine [periplasm] + Enzyme_GPR_625 => Enzyme_GPR_625_complex
   Genes: Empty_grRule_350

625. D-cysteine uptake via ABC system (periplasm)_k1
   Enzyme_GPR_625_complex => ATP [cytosol] + H2O [cytosol] + D-Cysteine [periplasm] + Enzyme_GPR_625
   Genes: Empty_grRule_350

626. D-cysteine uptake via ABC system (periplasm)_k2
   Enzyme_GPR_625_complex => ADP [cytosol] + D-Cysteine [cytosol] + H+ [cytosol] + Phosphate [cytosol] + Enzyme_GPR_625
   Genes: Empty_grRule_350

627. M-diaminopimelic acid ABC transport (periplasm)_k1
   ATP [cytosol] + H2O [cytosol] + meso-2,6-Diaminoheptanedioate [periplasm] + Enzyme_GPR_627 => Enzyme_GPR_627_complex
   Genes: Empty_grRule_352

628. M-diaminopimelic acid ABC transport (periplasm)_k1
   Enzyme_GPR_627_complex => ATP [cytosol] + H2O [cytosol] + meso-2,6-Diaminoheptanedioate [periplasm] + Enzyme_GPR_627
   Genes: Empty_grRule_352

629. M-diaminopimelic acid ABC transport (periplasm)_k2
   Enzyme_GPR_627_complex => meso-2,6-Diaminoheptanedioate [cytosol] + ADP [cytosol] + H+ [cytosol] + Phosphate [cytosol] + Enzyme_GPR_627
   Genes: Empty_grRule_352

630. 2-dehydro-3-deoxy-D-gluconate transport via proton symport, reversible (periplasm)_k1
   2-Dehydro-3-deoxy-D-gluconate [periplasm] + H+ [periplasm] + Enzyme_GPR_1285 => Enzyme_GPR_1285_complex
   Genes: b3909

631. 2-dehydro-3-deoxy-D-gluconate transport via proton symport, reversible (periplasm)_k1
   Enzyme_GPR_1285_complex => 2-Dehydro-3-deoxy-D-gluconate [periplasm] + H+ [periplasm] + Enzyme_GPR_1285
   Genes: b3909

632. 2-dehydro-3-deoxy-D-gluconate transport via proton symport, reversible (periplasm)_k2
   2-Dehydro-3-deoxy-D-gluconate [cytosol] + H+ [cytosol] + Enzyme_GPR_1285 => Enzyme_GPR_1285_complex
   Genes: b3909

633. 2-dehydro-3-deoxy-D-gluconate transport via proton symport, reversible (periplasm)_k2
   Enzyme_GPR_1285_complex => 2-Dehydro-3-deoxy-D-gluconate [cytosol] + H+ [cytosol] + Enzyme_GPR_1285
   Genes: b3909

634. Dihydroxyacetone transport via facilitated diffusion (periplasm)_k1
   Dihydroxyacetone [periplasm] + Enzyme_GPR_628 => Enzyme_GPR_628_complex
   Genes: Empty_grRule_353

635. Dihydroxyacetone transport via facilitated diffusion (periplasm)_k1
   Enzyme_GPR_628_complex => Dihydroxyacetone [periplasm] + Enzyme_GPR_628
   Genes: Empty_grRule_353

636. Dihydroxyacetone transport via facilitated diffusion (periplasm)_k2
   Dihydroxyacetone [cytosol] + Enzyme_GPR_628 => Enzyme_GPR_628_complex
   Genes: Empty_grRule_353

637. Dihydroxyacetone transport via facilitated diffusion (periplasm)_k2
   Enzyme_GPR_628_complex => Dihydroxyacetone [cytosol] + Enzyme_GPR_628
   Genes: Empty_grRule_353

638. ethanolamine transport in via proton symport_k1
   Ethanolamine [periplasm] + H+ [periplasm] + Enzyme_GPR_632 => Enzyme_GPR_632_complex
   Genes: Empty_grRule_357

639. ethanolamine transport in via proton symport_k1
   Enzyme_GPR_632_complex => Ethanolamine [periplasm] + H+ [periplasm] + Enzyme_GPR_632
   Genes: Empty_grRule_357

640. ethanolamine transport in via proton symport_k2
   Enzyme_GPR_632_complex => Ethanolamine [cytosol] + H+ [cytosol] + Enzyme_GPR_632
   Genes: Empty_grRule_357

641. ethanesulfonate transport via ABC system (periplasm)_k1
   ATP [cytosol] + H2O [cytosol] + ethanesulfonate [periplasm] + Enzyme_GPR_120 => Enzyme_GPR_120_complex
   Genes: b0936 and b0933 and b0934

642. ethanesulfonate transport via ABC system (periplasm)_k1
   Enzyme_GPR_120_complex => ATP [cytosol] + H2O [cytosol] + ethanesulfonate [periplasm] + Enzyme_GPR_120
   Genes: b0936 and b0933 and b0934

643. methanesulfonate transport via ABC system (periplasm)_k1
   ATP [cytosol] + H2O [cytosol] + methanesulfonate [periplasm] + Enzyme_GPR_120 => Enzyme_GPR_120_complex
   Genes: b0936 and b0933 and b0934

644. ethanesulfonate transport via ABC system (periplasm)_k2
   Enzyme_GPR_120_complex => ADP [cytosol] + ethanesulfonate [cytosol] + H+ [cytosol] + Phosphate [cytosol] + Enzyme_GPR_120
   Genes: b0936 and b0933 and b0934

645. sulfoacetate transport via ABC system (periplasm)_k1
   ATP [cytosol] + H2O [cytosol] + sulfoacetate [periplasm] + Enzyme_GPR_120 => Enzyme_GPR_120_complex
   Genes: b0936 and b0933 and b0934

646. methanesulfonate transport via ABC system (periplasm)_k1
   Enzyme_GPR_120_complex => ATP [cytosol] + H2O [cytosol] + methanesulfonate [periplasm] + Enzyme_GPR_120
   Genes: b0936 and b0933 and b0934

647. methanesulfonate transport via ABC system (periplasm)_k2
   Enzyme_GPR_120_complex => ADP [cytosol] + H+ [cytosol] + methanesulfonate [cytosol] + Phosphate [cytosol] + Enzyme_GPR_120
   Genes: b0936 and b0933 and b0934

648. sulfoacetate transport via ABC system (periplasm)_k1
   Enzyme_GPR_120_complex => ATP [cytosol] + H2O [cytosol] + sulfoacetate [periplasm] + Enzyme_GPR_120
   Genes: b0936 and b0933 and b0934

649. sulfoacetate transport via ABC system (periplasm)_k2
   Enzyme_GPR_120_complex => ADP [cytosol] + H+ [cytosol] + Phosphate [cytosol] + sulfoacetate [cytosol] + Enzyme_GPR_120
   Genes: b0936 and b0933 and b0934

650. Fructose-6-phosphate transport via phosphate antiport (periplasm)_k1
   2 Phosphate [cytosol] + D-Fructose 6-phosphate [periplasm] + Enzyme_GPR_1248 => Enzyme_GPR_1248_complex
   Genes: b3666

651. Fructose-6-phosphate transport via phosphate antiport (periplasm)_k1
   Enzyme_GPR_1248_complex => 2 Phosphate [cytosol] + D-Fructose 6-phosphate [periplasm] + Enzyme_GPR_1248
   Genes: b3666

652. Glucose-6-phosphate transport via phosphate antiport (periplasm)_k1
   2 Phosphate [cytosol] + D-Glucose 6-phosphate [periplasm] + Enzyme_GPR_1248 => Enzyme_GPR_1248_complex
   Genes: b3666

653. Fructose-6-phosphate transport via phosphate antiport (periplasm)_k2
   Enzyme_GPR_1248_complex => D-Fructose 6-phosphate [cytosol] + 2 Phosphate [periplasm] + Enzyme_GPR_1248
   Genes: b3666

654. D-Glucosamine 6-phosphate transport via phosphate antiport (periplasm)_k1
   2 Phosphate [cytosol] + D-Glucosamine 6-phosphate [periplasm] + Enzyme_GPR_1248 => Enzyme_GPR_1248_complex
   Genes: b3666

655. Glucose-6-phosphate transport via phosphate antiport (periplasm)_k1
   Enzyme_GPR_1248_complex => 2 Phosphate [cytosol] + D-Glucose 6-phosphate [periplasm] + Enzyme_GPR_1248
   Genes: b3666

656. Mannose-6-phosphate transport via phosphate antiport (periplasm)_k1
   2 Phosphate [cytosol] + D-Mannose 6-phosphate [periplasm] + Enzyme_GPR_1248 => Enzyme_GPR_1248_complex
   Genes: b3666

657. Glucose-6-phosphate transport via phosphate antiport (periplasm)_k2
   Enzyme_GPR_1248_complex => D-Glucose 6-phosphate [cytosol] + 2 Phosphate [periplasm] + Enzyme_GPR_1248
   Genes: b3666

658. D-Glucosamine 6-phosphate transport via phosphate antiport (periplasm)_k1
   Enzyme_GPR_1248_complex => 2 Phosphate [cytosol] + D-Glucosamine 6-phosphate [periplasm] + Enzyme_GPR_1248
   Genes: b3666

659. D-Glucosamine 6-phosphate transport via phosphate antiport (periplasm)_k2
   Enzyme_GPR_1248_complex => D-Glucosamine 6-phosphate [cytosol] + 2 Phosphate [periplasm] + Enzyme_GPR_1248
   Genes: b3666

660. Mannose-6-phosphate transport via phosphate antiport (periplasm)_k1
   Enzyme_GPR_1248_complex => 2 Phosphate [cytosol] + D-Mannose 6-phosphate [periplasm] + Enzyme_GPR_1248
   Genes: b3666

661. Mannose-6-phosphate transport via phosphate antiport (periplasm)_k2
   Enzyme_GPR_1248_complex => D-Mannose 6-phosphate [cytosol] + 2 Phosphate [periplasm] + Enzyme_GPR_1248
   Genes: b3666

662. enterochelin transport (secretion)_k1
   Enterochelin [cytosol] + H+ [periplasm] + Enzyme_GPR_882 => Enzyme_GPR_882_complex
   Genes: b0591

663. enterochelin transport (secretion)_k1
   Enzyme_GPR_882_complex => Enterochelin [cytosol] + H+ [periplasm] + Enzyme_GPR_882
   Genes: b0591

664. enterochelin transport (secretion)_k2
   Enzyme_GPR_882_complex => H+ [cytosol] + Enterochelin [periplasm] + Enzyme_GPR_882
   Genes: b0591

665. formate transport via proton symport (uptake only, periplasm)_k1
   Formate [periplasm] + H+ [periplasm] + Enzyme_GPR_117 => Enzyme_GPR_117_complex
   Genes: b0904 or b2492

666. formate transport via proton symport (uptake only, periplasm)_k1
   Enzyme_GPR_117_complex => Formate [periplasm] + H+ [periplasm] + Enzyme_GPR_117
   Genes: b0904 or b2492

667. formate transport via diffusion (cytoplasm to periplasm)_k1
   Formate [cytosol] + Enzyme_GPR_117 => Enzyme_GPR_117_complex
   Genes: b0904 or b2492

668. formate transport via proton symport (uptake only, periplasm)_k2
   Enzyme_GPR_117_complex => Formate [cytosol] + H+ [cytosol] + Enzyme_GPR_117
   Genes: b0904 or b2492

669. formate transport via diffusion (cytoplasm to periplasm)_k1
   Enzyme_GPR_117_complex => Formate [cytosol] + Enzyme_GPR_117
   Genes: b0904 or b2492

670. formate transport via diffusion (cytoplasm to periplasm)_k2
   Enzyme_GPR_117_complex => Formate [periplasm] + Enzyme_GPR_117
   Genes: b0904 or b2492

671. Fructoselysine transport via proton symport (periplasm)_k1
   fructoselysine [periplasm] + H+ [periplasm] + Enzyme_GPR_1194 => Enzyme_GPR_1194_complex
   Genes: b3370

672. Fructoselysine transport via proton symport (periplasm)_k1
   Enzyme_GPR_1194_complex => fructoselysine [periplasm] + H+ [periplasm] + Enzyme_GPR_1194
   Genes: b3370

673. psicoselysine transport via proton symport (periplasm)_k1
   H+ [periplasm] + psicoselysine [periplasm] + Enzyme_GPR_1194 => Enzyme_GPR_1194_complex
   Genes: b3370

674. Fructoselysine transport via proton symport (periplasm)_k2
   Enzyme_GPR_1194_complex => fructoselysine [cytosol] + H+ [cytosol] + Enzyme_GPR_1194
   Genes: b3370

675. psicoselysine transport via proton symport (periplasm)_k1
   Enzyme_GPR_1194_complex => H+ [periplasm] + psicoselysine [periplasm] + Enzyme_GPR_1194
   Genes: b3370

676. psicoselysine transport via proton symport (periplasm)_k2
   Enzyme_GPR_1194_complex => H+ [cytosol] + psicoselysine [cytosol] + Enzyme_GPR_1194
   Genes: b3370

677. D-fructuronate transport via proton symport, reversible (periplasm)_k1
   D-Fructuronate [periplasm] + H+ [periplasm] + Enzyme_GPR_1351 => Enzyme_GPR_1351_complex
   Genes: b4321

678. D-fructuronate transport via proton symport, reversible (periplasm)_k1
   Enzyme_GPR_1351_complex => D-Fructuronate [periplasm] + H+ [periplasm] + Enzyme_GPR_1351
   Genes: b4321

679. D-fructuronate transport via proton symport, reversible (periplasm)_k2
   D-Fructuronate [cytosol] + H+ [cytosol] + Enzyme_GPR_1351 => Enzyme_GPR_1351_complex
   Genes: b4321

680. D-fructuronate transport via proton symport, reversible (periplasm)_k2
   Enzyme_GPR_1351_complex => D-Fructuronate [cytosol] + H+ [cytosol] + Enzyme_GPR_1351
   Genes: b4321

681. L-fucose transport via proton symport (periplasm)_k1
   L-Fucose [periplasm] + H+ [periplasm] + Enzyme_GPR_1128 => Enzyme_GPR_1128_complex
   Genes: b2801

682. L-fucose transport via proton symport (periplasm)_k1
   Enzyme_GPR_1128_complex => L-Fucose [periplasm] + H+ [periplasm] + Enzyme_GPR_1128
   Genes: b2801

683. L-fucose transport via proton symport (periplasm)_k2
   L-Fucose [cytosol] + H+ [cytosol] + Enzyme_GPR_1128 => Enzyme_GPR_1128_complex
   Genes: b2801

684. L-fucose transport via proton symport (periplasm)_k2
   Enzyme_GPR_1128_complex => L-Fucose [cytosol] + H+ [cytosol] + Enzyme_GPR_1128
   Genes: b2801

685. sn-glycerol-3-phosphoethanolamine transport via ABC system (periplasm)_k1
   ATP [cytosol] + H2O [cytosol] + sn-Glycero-3-phosphoethanolamine [periplasm] + Enzyme_GPR_280 => Enzyme_GPR_280_complex
   Genes: b3452 and b3453 and b3450 and b3451

Subsystem: Transport, Inner Membrane